Methylglyoxal Metabolism in an organism or community that the file does not name
Subsystem of iMA1267 (SBGlab/SBG_GEMs), a genome-scale metabolic model of an organism or community that the file does not name. It holds 3 reactions and 2 genes.
The model file names no subsystems; reactions are grouped by the subsystem or pathway that their identifiers have in BiGG, VMH, KEGG or MetaCyc, so a group may be only a fragment of its pathway.

1. Aminoacetoneoxygen oxidoreductase deaminating flavin containing, EC 1.4.3.21, 1.4.3.4, 1.4.3.6
   Aminoacetone + H2O + O2 -> Hydrogen peroxide + Methylglyoxal + Ammonium  (cytosol)

2. lactoylglutathione lyase, EC 4.4.1.5
   Reduced glutathione + Methylglyoxal -> R S Lactoylglutathione  (cytosol)
   Genes: ORM44688.1 [ORM44688_._1]

3. hydroxyacylglutathione hydrolase, EC 3.1.2.6
   H2O + R S Lactoylglutathione -> Reduced glutathione + H + D Lactate  (cytosol)
   Genes: ORM45195.1 [ORM45195_._1]

Genes: ORM45195.1, ORM44688.1